Path2Models BMID000000140416: C5-Branched dibasic acid metabolism
Organism: Methanocorpusculum labreanum (strain ATCC 43576 / DSM 4855 / Z)
6 reactions and 10 genes.
The model assigns no subsystems; reactions are grouped by the KEGG pathway of their KEGG reaction, so a group may be only a fragment of its pathway. Arrows are two-way because the pipeline did not curate directions.

reaction | equation | compartment | EC | gene rule | PMID
R03898 | H2O + citraconate(2-) <-> D-erythro-3-methylmalate(2-) | intracellular | 4.2.1.35 | MLAB_RS01200 [Mlab_0233] or MLAB_RS03195 [Mlab_0607] | -
(2R,3S)-3-methylmalate:NAD+ oxidoreductase | NADH(2-) + CO(2) + 2-oxobutanoate <-> D-erythro-3-methylmalate(2-) + NAD(+) | intracellular | 1.1.1.85, 1.1.1.n5 | MLAB_RS03205 [Mlab_0609] | -
(R)-2-Methylmalate hydro-lyase | H2O + citraconate(2-) <-> D-citramalate(2-) | intracellular | 4.2.1.35 | MLAB_RS01200 [Mlab_0233] or MLAB_RS03195 [Mlab_0607] or MetaCyc_GH7C_625_MONOMER | -
pyruvate:pyruvate acetaldehydetransferase (decarboxylating) | H(+) + 2 pyruvate <-> CO(2) + 2-acetyllactate | intracellular | 2.2.1.6, 4.1.3.18 | ilvB [Mlab_0605] or ilvN [Mlab_0606] or MetaCyc_GH7C_622_MONOMER or MetaCyc_GH7C_623_MONOMER | -
Itaconate:CoA ligase (ADP-forming) | CoA + itaconate(2-) + ATP <-> itaconyl-CoA(5-) + ADP + phosphate | intracellular | 6.2.1.5 | sucC [Mlab_0487] or sucD [Mlab_0488] | -
R03897 | H2O + citraconate(2-) <-> β-methyl-D-malate | intracellular | - | MetaCyc_GH7C_625_MONOMER | -